Benzoate degradation in Streptococcus thermophilus (strain ATCC BAA-250 / LMG 18311)
Subsystem of Path2Models BMID000000141855, a genome-scale metabolic model of Streptococcus thermophilus (strain ATCC BAA-250 / LMG 18311). It holds 3 reactions and 4 genes.
The model assigns no subsystems; reactions are grouped by the KEGG pathway of their KEGG reaction, so a group may be only a fragment of its pathway. Arrows are two-way because the pipeline did not curate directions.

1. acetaldehyde:NAD+ oxidoreductase (CoA-acetylating) (MNXR353_i), EC 1.2.1.10
   H(+) + NADH(2-) + acetyl-CoA(4-) ⇌ CoA + acetaldehyde + NAD(+)  (intracellular)
   Genes: stu1881 or stu1882 or stu1884

2. (S)-3-Hydroxybutanoyl-CoA hydro-lyase (MNXR1863_i), EC 4.2.1.-, 4.2.1.116, 4.2.1.17, 4.2.1.55
   H2O + crotonoyl-CoA(4-) ⇌ (S)-3-hydroxybutanoyl-CoA(4-)  (intracellular)

3. R03966 (MNXR59574_i), EC 5.3.2.-, 5.3.2.6
   (3E)-2-oxohex-3-enedioate ⇌ (3E)-2-oxohex-3-enedioate  (intracellular)
   Genes: stu1128

Genes: stu1128, stu1881, stu1882, stu1884